AGORA 1.03 Peptoniphilus harei ACS-146-V-Sch2b: Vitamin B2 metabolism
Organism: Peptoniphilus harei ACS-146-V-Sch2b
12 reactions and 10 genes.

1. 3,4-Dihydroxy-2-butanone-4-phosphate synthase, EC 4.1.99.12
   D-ribulose 5-phosphate(2-) → 3,4-dihydroxy-2-butanone 4-phosphate + Formate + H+  (cytosol)
   Genes: 908338.3.peg.1635

2. riboflavin synthase, EC 2.5.1.78, 2.5.1.9
   4-(1-D-Ribitylamino)-5-aminouracil + 3,4-dihydroxy-2-butanone 4-phosphate → 6,7-Dimethyl-8-(1-D-ribityl)lumazine + 2 H2O + phosphate  (cytosol)
   Genes: 908338.3.peg.1636

3. riboflavin synthase, EC 2.5.1.9
   2 6,7-Dimethyl-8-(1-D-ribityl)lumazine → 4-(1-D-Ribitylamino)-5-aminouracil + Riboflavin  (cytosol)
   Genes: 908338.3.peg.1634

4. flavin reductase (NAD), EC 1.5.1.36, 1.5.1.41
   H+ + NADH + Riboflavin → NAD+ + Reduced riboflavin  (cytosol)
   Genes: g.3675.peg.805

5. Riboflavin Kinase, EC 2.7.1.26
   ATP + Riboflavin → ADP + FMN + H+  (cytosol)
   Genes: 908338.3.peg.783

6. FMN Adenylyltransferase, EC 2.7.7.2
   ATP + FMN + H+ → FAD + Diphosphate  (cytosol)
   Genes: 908338.3.peg.783

7. GTP cyclohydrolase II
   GTP + 3 H2O → 2,5-Diamino-6-hydroxy-4-(5-phosphoribosylamino)-pyrimidine + Formate + 2 H+ + Diphosphate  (cytosol)
   Genes: g.3675.peg.779

8. diaminohydroxyphosphoribosylaminopyrimidine deaminase
   2,5-Diamino-6-hydroxy-4-(5-phosphoribosylamino)-pyrimidine + H2O + H+ → 5-Amino-6-(5-phosphoribosylamino)uracil + Ammonium  (cytosol)
   Genes: g.3675.peg.121 and g.3675.peg.121

9. 5-amino-6-(5-phosphoribosylamino)uracil reductase, EC 1.1.1.193
   5-Amino-6-(5-phosphoribosylamino)uracil + H+ + NADPH → 5-Amino-6-(5-phosphoribitylamino)uracil + NADP+  (cytosol)
   Genes: 908338.3.peg.1633

10. GTP cyclohydrolase II (25drapp), EC 3.5.4.25
   GTP + 3 H2O → 2,5-Diamino-6-(ribosylamino)-4-(3H)-pyrimidinone 5-phosphate + Formate + 2 H+ + Diphosphate  (cytosol)
   Genes: 908338.3.peg.1635

11. diaminohydroxyphosphoribosylaminopryrimidine deaminase (25drapp), EC 3.5.4.26
   2,5-Diamino-6-(ribosylamino)-4-(3H)-pyrimidinone 5-phosphate + H2O + H+ → 5-Amino-6-(5-phosphoribosylamino)uracil + Ammonium  (cytosol)
   Genes: 908338.3.peg.1633

12. GTP diphosphokinase, EC 2.7.6.5
   ATP + GTP → AMP + Guanosine 3-diphosphate 5-triphosphate + H+  (cytosol)
   Genes: g.3675.peg.1316 or g.3675.peg.1375

Genes: 908338.3.peg.1633, 908338.3.peg.1635, g.3675.peg.121, g.3675.peg.805, 908338.3.peg.783, g.3675.peg.779, g.3675.peg.1316, g.3675.peg.1375, 908338.3.peg.1636, 908338.3.peg.1634